One subsystem of Staphylococcus_aureus_subsp._aureus_NCTC_8325_SEED_model (yw595/SEED), a genome-scale metabolic model of Staphylococcus aureus subsp. aureus NCTC 8325: 6 reactions and 4 genes.

1. GTP 7,8-8,9-dihydrolase (pyrophosphate-forming), EC 3.5.4.25
   3 H2O + GTP => PPi + Formate + H+ + 2,5-Diamino-6-(5'-phosphoribosylamino)-4-pyrimidineone  (cytosol)
   Genes: peg.1781

2. 2,5-Diamino-6-hydroxy-4-(5-phosphoribosylamino)-pyrimidine, EC 3.5.4.26
   H2O + H+ + 2,5-Diamino-6-(5'-phosphoribosylamino)-4-pyrimidineone => NH3 + 5-Amino-6--5-phosphoribosylaminouracil  (cytosol)
   Genes: peg.1783

3. 5-amino-6-(5-phosphoribitylamino)uracil:NADP+ 1'-oxidoreductase, EC 1.1.1.193
   NADP + 5-Amino-6--5-phosphoribitylaminouracil <=> NADPH + H+ + 5-Amino-6--5-phosphoribosylaminouracil  (cytosol)
   Genes: peg.1783

4. 3,4-Dihydroxy-2-butanone 4-phosphate synthase, EC 4.1.99.12
   D-Ribulose5-phosphate => Formate + H+ + 3-4-dihydroxy-2-butanone4-phosphate  (cytosol)
   Genes: peg.1781

5. 6,7-Dimethyl-8-(1-D-ribityl)lumazine:6,7-dimethyl-8-(1-D-ribityl), EC 2.5.1.78
   4--1-D-Ribitylamino-5-aminouracil + 3-4-dihydroxy-2-butanone4-phosphate <=> 2 H2O + Phosphate + H+ + 6-7-Dimethyl-8--1-D-ribityllumazine  (cytosol)
   Genes: peg.1780

6. 6,7-Dimethyl-8-(1-D-ribityl)lumazine:6,7-dimethyl-8-(1-D-ribityl), EC 2.5.1.9
   2 6-7-Dimethyl-8--1-D-ribityllumazine => Riboflavin + 4--1-D-Ribitylamino-5-aminouracil  (cytosol)
   Genes: peg.1782

Subsystem: Riboflavin, FMN and FAD metabolism